Peptide metabolism in Escherichia coli 2733950
Subsystem of AGORA2 Escherichia coli 2733950, a genome-scale metabolic model of Escherichia coli 2733950, version 2.01. It holds 18 reactions and 9 genes.

reaction | equation | compartment | EC | gene rule | PMID
Hydrolysis of L-alanyl-L-aspartate | L-alanyl-L-aspartate + H2O <-> L-alanine + L-aspartate | cytosol | 3.4.11.23 | (EC2733950_RS02780 or WP_001018194.1) or EC2733950_RS24955 or EC2733950_RS14515 or EC2733950_RS06880 or EC2733950_RS03250 or EC2733950_RS06325 or EC2733950_RS15240 or (EC2733950_RS06325 or EC2733950_RS25555) | -
Hydrolysis of L-alanyl-L-glutamine | L-alanyl-L-glutamine + H2O <-> L-alanine + L-glutamine | cytosol | 3.4.11.23 | (EC2733950_RS02780 or WP_001018194.1) or EC2733950_RS24955 or EC2733950_RS14515 or EC2733950_RS06880 or EC2733950_RS03250 or EC2733950_RS06325 or EC2733950_RS15240 or (EC2733950_RS25555 or EC2733950_RS06325) | -
Hydrolysis of L-alanyl-L-glutamate | L-alanyl-L-glutamate + H2O <-> L-alanine + L-glutamate | cytosol | 3.4.11.23 | (EC2733950_RS02780 or WP_001018194.1) or EC2733950_RS24955 or EC2733950_RS14515 or EC2733950_RS06880 or EC2733950_RS03250 or EC2733950_RS06325 or EC2733950_RS15240 or (EC2733950_RS06325 or EC2733950_RS25555) | -
Hydrolysis of L-alanylglycine | L-alanylglycine + H2O <-> L-alanine + Glycine | cytosol | 3.4.11.23 | (EC2733950_RS02780 or WP_001018194.1) or EC2733950_RS24955 or EC2733950_RS14515 or EC2733950_RS06880 or EC2733950_RS03250 or EC2733950_RS06325 or EC2733950_RS15240 or (EC2733950_RS25555 or EC2733950_RS06325) | -
Hydrolysis of L-alanyl-L-histidine | L-alanyl-L-histidine + H2O <-> L-alanine + L-histidine | cytosol | 3.4.11.23 | (EC2733950_RS02780 or WP_001018194.1) or EC2733950_RS24955 or EC2733950_RS14515 or EC2733950_RS06880 or EC2733950_RS03250 or EC2733950_RS06325 or EC2733950_RS15240 or (EC2733950_RS06325 or EC2733950_RS25555) | -
Hydrolysis of L-alanyl-L-leucine | L-alanyl-L-leucine + H2O <-> L-alanine + L-leucine | cytosol | 3.4.11.23 | (EC2733950_RS02780 or WP_001018194.1) or EC2733950_RS24955 or EC2733950_RS14515 or EC2733950_RS06880 or EC2733950_RS03250 or EC2733950_RS06325 or EC2733950_RS15240 or (EC2733950_RS25555 or EC2733950_RS06325) | -
Hydrolysis of L-alanyl-L-threonine | L-alanyl-L-threonine + H2O <-> L-alanine + L-threonine | cytosol | 3.4.11.23 | (EC2733950_RS02780 or WP_001018194.1) or EC2733950_RS24955 or EC2733950_RS14515 or EC2733950_RS06880 or EC2733950_RS03250 or EC2733950_RS06325 or EC2733950_RS15240 or (EC2733950_RS25555 or EC2733950_RS06325) | -
Hydrolysis of L-methionyl-L-alanine | H2O + L-methionyl-L-alanine <-> L-alanine + L-methionine | cytosol | 3.4.11.23 | (EC2733950_RS02780 or WP_001018194.1) or EC2733950_RS24955 or EC2733950_RS14515 or EC2733950_RS06880 or EC2733950_RS03250 or EC2733950_RS06325 or EC2733950_RS15240 or (EC2733950_RS06325 or EC2733950_RS25555) | -
Hydrolysis of Glycyl-L-methionine | Glycyl-L-methionine + H2O <-> Glycine + L-methionine | cytosol | 3.4.11.23 | (EC2733950_RS02780 or WP_001018194.1) or EC2733950_RS24955 or EC2733950_RS14515 or EC2733950_RS06880 or EC2733950_RS03250 or EC2733950_RS06325 or EC2733950_RS15240 or (EC2733950_RS25555 or EC2733950_RS06325) | -
Hydrolysis of Glycyl-L-asparagine | Glycyl-L-asparagine + H2O <-> L-asparagine + Glycine | cytosol | 3.4.11.23 | (WP_001018194.1 or EC2733950_RS02780) or EC2733950_RS24955 or EC2733950_RS14515 or EC2733950_RS06880 or EC2733950_RS03250 or EC2733950_RS06325 or EC2733950_RS15240 or (EC2733950_RS25555 or EC2733950_RS06325) | -
Hydrolysis of Glycyl-L-aspartate | Glycyl-L-aspartate + H2O <-> L-aspartate + Glycine | cytosol | 3.4.11.23 | (EC2733950_RS02780 or WP_001018194.1) or EC2733950_RS24955 or EC2733950_RS14515 or EC2733950_RS06880 or EC2733950_RS03250 or EC2733950_RS06325 or EC2733950_RS15240 or (EC2733950_RS06325 or EC2733950_RS25555) | -
Hydrolysis of Glycyl-L-glutamine | Glycyl-L-glutamine + H2O <-> L-glutamine + Glycine | cytosol | 3.4.11.23 | (EC2733950_RS02780 or WP_001018194.1) or EC2733950_RS24955 or EC2733950_RS14515 or EC2733950_RS06880 or EC2733950_RS03250 or EC2733950_RS06325 or EC2733950_RS15240 or (EC2733950_RS06325 or EC2733950_RS25555) | -
Hydrolysis of Glycyl-L-glutamate | Glycyl-L-glutamate + H2O <-> L-glutamate + Glycine | cytosol | 3.4.11.23 | (EC2733950_RS02780 or WP_001018194.1) or EC2733950_RS24955 or EC2733950_RS14515 or EC2733950_RS06880 or EC2733950_RS03250 or EC2733950_RS06325 or EC2733950_RS15240 or (EC2733950_RS25555 or EC2733950_RS06325) | -
Hydrolysis of Glycylleucine | Glycylleucine + H2O <-> Glycine + L-leucine | cytosol | 3.4.11.2 | (EC2733950_RS02780 or WP_001018194.1) or EC2733950_RS24955 or EC2733950_RS14515 or EC2733950_RS06880 or EC2733950_RS03250 or EC2733950_RS06325 or EC2733950_RS15240 or (EC2733950_RS25555 or EC2733950_RS06325) | -
Hydrolysis of Glycylphenylalanine | Glycylphenylalanine + H2O <-> Glycine + L-phenylalanine | cytosol | 3.4.11.2 | (WP_001018194.1 or EC2733950_RS02780) or EC2733950_RS24955 or EC2733950_RS14515 or EC2733950_RS06880 or EC2733950_RS03250 or EC2733950_RS06325 or EC2733950_RS15240 or (EC2733950_RS06325 or EC2733950_RS25555) | -
Hydrolysis of Prolylglycine | Glycylproline + H2O <-> Glycine + L-proline | cytosol | 3.4.13.18 | (WP_001018194.1 or EC2733950_RS02780) or EC2733950_RS24955 or EC2733950_RS14515 or EC2733950_RS06880 or EC2733950_RS03250 or EC2733950_RS06325 or EC2733950_RS15240 or (EC2733950_RS25555 or EC2733950_RS06325) | -
Hydrolysis of Glycyl-L-tyrosine | Glycyl-L-tyrosine + H2O <-> Glycine + L-tyrosine | cytosol | 3.4.11.23 | (EC2733950_RS02780 or WP_001018194.1) or EC2733950_RS24955 or EC2733950_RS14515 or EC2733950_RS06880 or EC2733950_RS03250 or EC2733950_RS06325 or EC2733950_RS15240 or (EC2733950_RS06325 or EC2733950_RS25555) | -
Gly-Cys aminopeptidase | Gly-Cys + H2O -> L-cysteine + Glycine | cytosol | - | (EC2733950_RS02780 or WP_001018194.1) or EC2733950_RS24955 or EC2733950_RS14515 or EC2733950_RS06880 or EC2733950_RS03250 or EC2733950_RS06325 or EC2733950_RS15240 or (EC2733950_RS25555 or EC2733950_RS06325) | -

Genes: EC2733950_RS02780, WP_001018194.1, EC2733950_RS24955, EC2733950_RS14515, EC2733950_RS06880, EC2733950_RS03250, EC2733950_RS06325, EC2733950_RS15240, EC2733950_RS25555